iSFxv_1172 (pascalaldo/bigg_models_data): Oxidative Phosphorylation
Organism: an organism or community that the file does not name
45 reactions and 70 genes.

1. ATP synthase (four protons for one ATP) (periplasm) (ATPS4rpp), EC 3.6.3.14
   Phosphate [cytosol] + ADP [cytosol] + 4 H+ [periplasm] <=> H2O [cytosol] + 3 H+ [cytosol] + ATP [cytosol]
   Genes: ((SFxv_4159 and SFxv_4160 and SFxv_4161) and (SFxv_4153 and SFxv_4154 and SFxv_4155 and SFxv_4156 and SFxv_4157) and SFxv_4162) or ((SFxv_4159 and SFxv_4160 and SFxv_4161) and (SFxv_4153 and SFxv_4154 and SFxv_4155 and SFxv_4156 and SFxv_4157))

2. gamma-butyrobetainyl-CoA: carnitine CoA transferase (CRNBTCT), EC 2.8.3.21
   gamma-butyrobetainyl-CoA + L-Carnitine <=> gamma-butyrobetaine + L-Carnitinyl-CoA  (cytosol)
   Genes: SFxv_0036

3. carnitine-CoA racemase (CRNCAR), EC 5.1.1
   L-Carnitinyl-CoA <=> D-carnitinyl-CoA  (cytosol)
   Genes: SFxv_0034

4. crotonobetainyl-CoA: carnitine CoA transferase (CRNCBCT), EC 2.8.3.21
   crotonobetainyl-CoA + L-Carnitine <=> crotonobetaine + L-Carnitinyl-CoA  (cytosol)
   Genes: SFxv_0036

5. Carnityl-CoA dehydratse (CRNCDH), EC 4.2.1.149
   L-Carnitinyl-CoA <=> H2O + crotonobetainyl-CoA  (cytosol)
   Genes: SFxv_0034

6. Crotonobetaine-CoA Ligase (CTBTCAL2)
   crotonobetaine + CoA + ATP => crotonobetainyl-CoA + Phosphate + ADP  (cytosol)
   Genes: SFxv_0035

7. Carnitine-CoA Ligase (CRNCAL2)
   L-Carnitine + CoA + ATP => Phosphate + ADP + L-Carnitinyl-CoA  (cytosol)
   Genes: SFxv_0035

8. D-Carnitine-CoA Ligase (CRNDCAL2)
   D-Carnitine + CoA + ATP => D-carnitinyl-CoA + ADP + Phosphate  (cytosol)
   Genes: SFxv_0035

9. cytochrome oxidase bd (ubiquinol-8: 2 protons) (periplasm) (CYTBDpp)
   2 H+ [cytosol] + 0.5 O2 [cytosol] + Ubiquinol-8 [cytosol] => H2O [cytosol] + Ubiquinone-8 [cytosol] + 2 H+ [periplasm]
   Genes: (SFxv_1062 and SFxv_1063) or (SFxv_0621 and SFxv_0620)

10. glycerol-3-phosphate dehydrogenase (ubiquinone-8) (G3PD5)
   Glycerol 3-phosphate + Ubiquinone-8 => Dihydroxyacetone phosphate + Ubiquinol-8  (cytosol)
   Genes: (SFxv_2564 and SFxv_2565 and SFxv_2566) or SFxv_3764

11. Glucose dehydrogenase (ubiquinone-8 as acceptor) (periplasm) (GLCDpp)
   H2O [periplasm] + Ubiquinone-8 [cytosol] + D-Glucose [periplasm] => D-Gluconate [periplasm] + H+ [periplasm] + Ubiquinol-8 [cytosol]
   Genes: SFxv_0127 or SFxv_0857

12. hydrogenase (ubiquinone-8: 2 protons) (periplasm) (HYD1pp)
   2 H+ [cytosol] + H2 [cytosol] + Ubiquinone-8 [cytosol] => 2 H+ [periplasm] + Ubiquinol-8 [cytosol]
   Genes: (SFxv_1056 and SFxv_1057 and SFxv_1058) or (SFxv_3337 and SFxv_3338 and SFxv_3339 and SFxv_3340)

13. L-Lactate dehydrogenase (ubiquinone) (L-LACD2)
   L-Lactate + Ubiquinone-8 => Pyruvate + Ubiquinol-8  (cytosol)
   Genes: SFxv_3972 or (SFxv_0275 and SFxv_0274 and SFxv_0273)

14. pyruvate oxidase (POX)
   H2O + Pyruvate + Ubiquinone-8 => Acetate + CO2 + Ubiquinol-8  (cytosol)
   Genes: SFxv_0895

15. D-lactate dehydrogenase (LDH_D2)
   D-Lactate + Ubiquinone-8 => Pyruvate + Ubiquinol-8  (cytosol)
   Genes: SFxv_2450

16. NADH dehydrogenase (ubiquinone-8 & 3 protons) (periplasm) (NADH16pp), EC 1.6.5.3
   4 H+ [cytosol] + Ubiquinone-8 [cytosol] + NADH [cytosol] => 3 H+ [periplasm] + Ubiquinol-8 [cytosol] + NAD+ [cytosol]
   Genes: SFxv_2596 and SFxv_2597 and SFxv_2598 and SFxv_2599 and SFxv_2600 and SFxv_2601 and SFxv_2602 and SFxv_2603 and SFxv_2604 and SFxv_2605 and SFxv_2606 and SFxv_2607 and SFxv_2608

17. NADH dehydrogenase (ubiquinone-8 ) (NADH5)
   H+ + NADH + Ubiquinone-8 => Ubiquinol-8 + NAD+  (cytosol)
   Genes: SFxv_1266

18. NADPH Quinone Reductase (Ubiquinone-8) (NADPHQR2)
   H+ + Ubiquinone-8 + NADPH => NADP+ + Ubiquinol-8  (cytosol)
   Genes: SFxv_3369

19. NAD transhydrogenase (NADTRHD), EC 1.6.1.1, 1.6.1.2, 1.6.1.3
   NAD+ + NADPH => NADH + NADP+  (cytosol)
   Genes: SFxv_4407 or (SFxv_1819 and SFxv_1820)

20. Nitrate reductase (Ubiquinol-8) (periplasm) (NO3R1pp)
   2 H+ [cytosol] + Nitrate [cytosol] + Ubiquinol-8 [cytosol] => H2O [cytosol] + Nitrite [cytosol] + Ubiquinone-8 [cytosol] + 2 H+ [periplasm]
   Genes: SFxv_1400 and SFxv_1401 and SFxv_1402 and SFxv_1403

21. nitrite Reductase (NADH) (NTRIR2x), EC 1.7.1.15, 1.7.1.4
   5 H+ + 3 NADH + Nitrite => 2 H2O + Ammonium + 3 NAD+  (cytosol)
   Genes: SFxv_3695 and SFxv_3696

22. polyphosphate kinase (PPK2r)
   Diphosphate + ATP <=> ADP + Inorganic triphosphate  (cytosol)
   Genes: SFxv_2799

23. polyphosphate kinase (PPKr)
   Phosphate + ATP <=> ADP + Diphosphate  (cytosol)
   Genes: SFxv_2799

24. quinol monooxygenase (Ubiquinol-8) (QMO2)
   2 O2 + Ubiquinol-8 => 2 H+ + Ubiquinone-8 + 2 Superoxide anion  (cytosol)
   Genes: SFxv_3370

25. succinate dehydrogenase (irreversible) (SUCDi)
   Ubiquinone-8 + Succinate => Fumarate + Ubiquinol-8  (cytosol)
   Genes: SFxv_0635 and SFxv_0634 and SFxv_0633 and SFxv_0632

26. NAD(P) transhydrogenase (periplasm) (THD2pp), EC 1.6.1.1
   NADH [cytosol] + NADP+ [cytosol] + 2 H+ [periplasm] => 2 H+ [cytosol] + NAD+ [cytosol] + NADPH [cytosol]
   Genes: SFxv_1819 and SFxv_1820

27. thioredoxin reductase (NADPH) (TRDR), EC 1.6.4.5, 1.8.1.9
   H+ + Oxidized thioredoxin + NADPH => NADP+ + Reduced thioredoxin  (cytosol)
   Genes: (SFxv_4200 and SFxv_0917) or (SFxv_0917 and SFxv_2901)

28. cytochrome oxidase bd (menaquinol-8: 2 protons) (periplasm) (CYTBD2pp)
   2 H+ [cytosol] + Menaquinol 8 [cytosol] + 0.5 O2 [cytosol] => H2O [cytosol] + 2 H+ [periplasm] + Menaquinone 8 [cytosol]
   Genes: SFxv_1062 and SFxv_1063

29. glycerol-3-phosphate dehydrogenase (menaquinone-8) (G3PD6)
   Glycerol 3-phosphate + Menaquinone 8 => Menaquinol 8 + Dihydroxyacetone phosphate  (cytosol)
   Genes: SFxv_2564 and SFxv_2565 and SFxv_2566

30. Dimethyl sulfoxide reductase (Menaquinol 8) (periplasm) (DMSOR1pp)
   Dimethyl sulfoxide [periplasm] + Menaquinol 8 [cytosol] => H2O [periplasm] + Menaquinone 8 [cytosol] + Dimethyl sulfide [periplasm]
   Genes: SFxv_2137 and SFxv_2138

31. Hydrogenase (menaquinone8: 2 protons) (periplasm) (HYD2pp)
   2 H+ [cytosol] + H2 [cytosol] + Menaquinone 8 [cytosol] => Menaquinol 8 [cytosol] + 2 H+ [periplasm]
   Genes: (SFxv_1056 and SFxv_1057 and SFxv_1058) or (SFxv_3337 and SFxv_3338 and SFxv_3339 and SFxv_3340)

32. Nitrate reductase (Menaquinol-8) (periplasm) (NO3R2pp)
   2 H+ [cytosol] + Menaquinol 8 [cytosol] + Nitrate [cytosol] => H2O [cytosol] + Nitrite [cytosol] + 2 H+ [periplasm] + Menaquinone 8 [cytosol]
   Genes: SFxv_1400 and SFxv_1401 and SFxv_1402 and SFxv_1403

33. L-Lactate dehydrogenase (menaquinone) (L-LACD3)
   L-Lactate + Menaquinone 8 => Pyruvate + Menaquinol 8  (cytosol)
   Genes: SFxv_3972 or (SFxv_0275 and SFxv_0274 and SFxv_0273)

34. quinol monooxygenase (menaquinol 8) (QMO3)
   Menaquinol 8 + 2 O2 => 2 H+ + 2 Superoxide anion + Menaquinone 8  (cytosol)
   Genes: SFxv_3370

35. NADH dehydrogenase (menaquinone-8 & 0 protons) (NADH10)
   H+ + NADH + Menaquinone 8 => Menaquinol 8 + NAD+  (cytosol)
   Genes: SFxv_1266

36. Trimethylamine N-oxide reductase (menaquinol 8) (periplasm) (TMAOR1pp)
   Menaquinol 8 [cytosol] + H+ [periplasm] + Trimethylamine N-oxide [periplasm] => Menaquinone 8 [cytosol] + H2O [periplasm] + trimethylamine [periplasm]
   Genes: SFxv_2137 and SFxv_2138

37. NADH dehydrogenase (menaquinone-8 & 3 protons) (periplasm) (NADH17pp), EC 1.6.5.3
   4 H+ [cytosol] + NADH [cytosol] + Menaquinone 8 [cytosol] => Menaquinol 8 [cytosol] + 3 H+ [periplasm] + NAD+ [cytosol]
   Genes: SFxv_2596 and SFxv_2597 and SFxv_2598 and SFxv_2599 and SFxv_2600 and SFxv_2601 and SFxv_2602 and SFxv_2603 and SFxv_2604 and SFxv_2605 and SFxv_2606 and SFxv_2607 and SFxv_2608

38. NADPH Quinone Reductase (Menaquinone-8) (NADPHQR3)
   H+ + Menaquinone 8 + NADPH => Menaquinol 8 + NADP+  (cytosol)
   Genes: SFxv_3369

39. Dimethyl sulfoxide reductase (Demethylmenaquinol 8) (periplasm) (DMSOR2pp)
   Dimethyl sulfoxide [periplasm] + 2-Demethylmenaquinol 8 [cytosol] => H2O [periplasm] + Dimethyl sulfide [periplasm] + 2-Demethylmenaquinone 8 [cytosol]
   Genes: SFxv_2137 and SFxv_2138

40. glycerol-3-phosphate dehydrogenase (demethylmenaquinone-8) (G3PD7), EC 1.1.99.5
   Glycerol 3-phosphate + 2-Demethylmenaquinone 8 => 2-Demethylmenaquinol 8 + Dihydroxyacetone phosphate  (cytosol)
   Genes: SFxv_2564 and SFxv_2565 and SFxv_2566

41. Trimethylamine N-oxide reductase (demethylmenaquinol 8) (periplasm) (TMAOR2pp)
   2-Demethylmenaquinol 8 [cytosol] + H+ [periplasm] + Trimethylamine N-oxide [periplasm] => H2O [periplasm] + trimethylamine [periplasm] + 2-Demethylmenaquinone 8 [cytosol]
   Genes: SFxv_2137 and SFxv_2138

42. Hydrogenase (Demethylmenaquinone-8: 2 protons) (periplasm) (HYD3pp), EC 1.18.99.1
   2 H+ [cytosol] + H2 [cytosol] + 2-Demethylmenaquinone 8 [cytosol] => 2-Demethylmenaquinol 8 [cytosol] + 2 H+ [periplasm]
   Genes: (SFxv_1056 and SFxv_1057 and SFxv_1058) or (SFxv_3337 and SFxv_3338 and SFxv_3339 and SFxv_3340)

43. NADH dehydrogenase (demethylmenaquinone-8 & 3 protons) (periplasm) (NADH18pp), EC 1.6.5.3
   NADH [cytosol] + 2-Demethylmenaquinone 8 [cytosol] + 4 H+ [cytosol] => NAD+ [cytosol] + 2-Demethylmenaquinol 8 [cytosol] + 3 H+ [periplasm]
   Genes: SFxv_2596 and SFxv_2597 and SFxv_2598 and SFxv_2599 and SFxv_2600 and SFxv_2601 and SFxv_2602 and SFxv_2603 and SFxv_2604 and SFxv_2605 and SFxv_2606 and SFxv_2607 and SFxv_2608

44. NADH dehydrogenase (demethylmenaquinone-8 & 0 protons) (NADH9)
   H+ + NADH + 2-Demethylmenaquinone 8 => 2-Demethylmenaquinol 8 + NAD+  (cytosol)
   Genes: SFxv_1266

45. NADPH Quinone Reductase (2-Demethylmenaquinone-8) (NADPHQR4)
   H+ + 2-Demethylmenaquinone 8 + NADPH => 2-Demethylmenaquinol 8 + NADP+  (cytosol)
   Genes: SFxv_3369